Biosynthesis of amino acids - Pedobacter terrestris AW1-32
KEGG pathway peda01230
Organism: Pedobacter terrestris AW1-32
Genes are placed on KEGG's reference pathway by orthology. The organism may not use every step.
Only part of this genome's gene assignments is listed here.
Class: Pathway map

Glycolysis, core module involving three-carbon compounds (module M00002, partly present):
1. Glycerone phosphate <=> D-Glyceraldehyde 3-phosphate. D-Glyceraldehyde 3-phosphate <=> Glycerone phosphate (R01015, EC 5.3.1.1). Catalysed by triosephosphate isomerase (TIM): tpiA (ACJVDH_05160).
2. D-Glyceraldehyde 3-phosphate <=> 3-Phospho-D-glyceroyl phosphate. D-Glyceraldehyde 3-phosphate + Orthophosphate + NAD+ <=> 3-Phospho-D-glyceroyl phosphate + NADH + H+ (R01061, EC 1.2.1.12). Catalysed by glyceraldehyde 3-phosphate dehydrogenase (phosphorylating): gap (ACJVDH_14700).
3. 3-Phospho-D-glyceroyl phosphate <=> 3-Phospho-D-glycerate. Reaction R01512.
4. 3-Phospho-D-glycerate <=> 2-Phospho-D-glycerate. 2-Phospho-D-glycerate <=> 3-Phospho-D-glycerate (R01518, EC 5.4.2.11). Catalysed by 2,3-bisphosphoglycerate-dependent phosphoglycerate mutase: gpmA (ACJVDH_16405).
5. 2-Phospho-D-glycerate <=> Phosphoenolpyruvate. Reaction R00658.
6. Phosphoenolpyruvate => Pyruvate. ATP + Pyruvate <=> ADP + Phosphoenolpyruvate (R00200, EC 2.7.1.40). Catalysed by pyruvate kinase: pyk (ACJVDH_18495).

Arginine biosynthesis, ornithine => arginine (module M00844, partly present):
1. Carbamoyl phosphate + L-Ornithine => L-Citrulline. Reaction R01398.
2. L-Citrulline + L-Aspartate => N-(L-Arginino)succinate. ATP + L-Citrulline + L-Aspartate <=> AMP + Diphosphate + N-(L-Arginino)succinate (R01954, EC 6.3.4.5). Catalysed by argininosuccinate synthase: argG (ACJVDH_18260).
3. N-(L-Arginino)succinate => L-Arginine + Fumarate. N-(L-Arginino)succinate <=> Fumarate + L-Arginine (R01086, EC 4.3.2.1). Catalysed by argininosuccinate lyase: argH (ACJVDH_18215).

Further reactions:
- L-Aspartate => 4-Phospho-L-aspartate. ATP + L-Aspartate <=> ADP + 4-Phospho-L-aspartate (R00480, EC 2.7.2.4). Catalysed by bifunctional aspartokinase / homoserine dehydrogenase 1: thrA (ACJVDH_01520).
- (2S,4S)-4-Hydroxy-2,3,4,5-tetrahydrodipicolinate => 2,3,4,5-Tetrahydrodipicolinate. 2,3,4,5-Tetrahydrodipicolinate + NAD+ + H2O <=> (2S,4S)-4-Hydroxy-2,3,4,5-tetrahydrodipicolinate + NADH + H+ (R04198, EC 1.17.1.8). Catalysed by 4-hydroxy-tetrahydrodipicolinate reductase: dapB (ACJVDH_15775).
- (2S,4S)-4-Hydroxy-2,3,4,5-tetrahydrodipicolinate => 2,3,4,5-Tetrahydrodipicolinate. 2,3,4,5-Tetrahydrodipicolinate + NADP+ + H2O <=> (2S,4S)-4-Hydroxy-2,3,4,5-tetrahydrodipicolinate + NADPH + H+ (R04199, EC 1.17.1.8). Catalysed by 4-hydroxy-tetrahydrodipicolinate reductase: dapB.
- L-Aspartate 4-semialdehyde => L-Homoserine. L-Homoserine + NAD+ <=> L-Aspartate 4-semialdehyde + NADH + H+ (R01773, EC 1.1.1.3). Catalysed by bifunctional aspartokinase / homoserine dehydrogenase 1: thrA.
- L-Aspartate 4-semialdehyde => L-Homoserine. L-Homoserine + NADP+ <=> L-Aspartate 4-semialdehyde + NADPH + H+ (R01775, EC 1.1.1.3). Catalysed by bifunctional aspartokinase / homoserine dehydrogenase 1: thrA.
- N-Acetyl-L-glutamate => N-Acetyl-L-glutamate 5-phosphate. ATP + N-Acetyl-L-glutamate <=> ADP + N-Acetyl-L-glutamate 5-phosphate (R02649, EC 2.7.2.8). Catalysed by acetylglutamate kinase: argB (ACJVDH_18235).
- N-Acetyl-L-glutamate 5-phosphate => N-Acetyl-L-glutamate 5-semialdehyde. N-Acetyl-L-glutamate 5-semialdehyde + Orthophosphate + NADP+ <=> N-Acetyl-L-glutamate 5-phosphate + NADPH + H+ (R03443, EC 1.2.1.38). Catalysed by N-acetyl-gamma-glutamyl-phosphate reductase: argC (ACJVDH_18255).
- 2-Dehydro-3-deoxy-D-arabino-heptonate 7-phosphate => 3-Dehydroquinate. 2-Dehydro-3-deoxy-D-arabino-heptonate 7-phosphate <=> 3-Dehydroquinate + Orthophosphate (R03083, EC 4.2.3.4). Catalysed by 3-dehydroquinate synthase: aroB (ACJVDH_12485).
- 3-Dehydroquinate => 3-Dehydroshikimate. 3-Dehydroquinate <=> 3-Dehydroshikimate + H2O (R03084, EC 4.2.1.10). Catalysed by 3-dehydroquinate dehydratase II: aroQ (ACJVDH_09100).
- L-Threonine => 2-Oxobutanoate. L-Threonine <=> 2-Oxobutanoate + Ammonia (R00996, EC 4.3.1.19). Catalysed by threonine dehydratase: ilvA (ACJVDH_03010).
- L-Methionine => S-Adenosyl-L-methionine. Orthophosphate + Diphosphate + S-Adenosyl-L-methionine <=> ATP + L-Methionine + H2O (R00177, EC 2.5.1.6). Catalysed by S-adenosylmethionine synthetase: metK (ACJVDH_21130).
- D-Ribulose 5-phosphate + Formaldehyde <=> D-arabino-Hex-3-ulose 6-phosphate (R05338, EC 4.1.2.43). Catalysed by 3-hexulose-6-phosphate synthase: hxlA (ACJVDH_14220).
- D-Fructose 6-phosphate <=> D-Fructose 1,6-bisphosphate. ATP + D-Fructose 6-phosphate <=> ADP + D-Fructose 1,6-bisphosphate (R00756, EC 2.7.1.11). Catalysed by 6-phosphofructokinase 1: pfkA (ACJVDH_14690).
- 3-Phosphonooxypyruvate <=> O-Phospho-L-serine. O-Phospho-L-serine + 2-Oxoglutarate <=> 3-Phosphonooxypyruvate + L-Glutamate (R04173, EC 2.6.1.52). Catalysed by phosphoserine aminotransferase: serC (ACJVDH_08670).
- Phenylpyruvate => L-Phenylalanine. L-Phenylalanine + 2-Oxoglutarate <=> Phenylpyruvate + L-Glutamate (R00694, EC 2.6.1.9). Catalysed by histidinol-phosphate aminotransferase: hisC (ACJVDH_12785).
- 3-(4-Hydroxyphenyl)pyruvate => L-Tyrosine. L-Tyrosine + 2-Oxoglutarate <=> 3-(4-Hydroxyphenyl)pyruvate + L-Glutamate (R00734, EC 2.6.1.9). Catalysed by histidinol-phosphate aminotransferase: hisC.
- D-erythro-1-(Imidazol-4-yl)glycerol 3-phosphate => 3-(Imidazol-4-yl)-2-oxopropyl phosphate. D-erythro-1-(Imidazol-4-yl)glycerol 3-phosphate <=> 3-(Imidazol-4-yl)-2-oxopropyl phosphate + H2O (R03457, EC 4.2.1.19). Catalysed by imidazoleglycerol-phosphate dehydratase / histidinol-phosphatase: hisB (ACJVDH_12790).
- 3-(Imidazol-4-yl)-2-oxopropyl phosphate => L-Histidinol phosphate. L-Histidinol phosphate + 2-Oxoglutarate <=> 3-(Imidazol-4-yl)-2-oxopropyl phosphate + L-Glutamate (R03243, EC 2.6.1.9). Catalysed by histidinol-phosphate aminotransferase: hisC.
- L-Histidinol phosphate => L-Histidinol. L-Histidinol phosphate + H2O <=> L-Histidinol + Orthophosphate (R03013, EC 3.1.3.15). Catalysed by imidazoleglycerol-phosphate dehydratase / histidinol-phosphatase: hisB.
- L-Serine => Pyruvate. L-Serine <=> Pyruvate + Ammonia (R00220, EC 4.3.1.19). Catalysed by threonine dehydratase: ilvA.

Modules complete in this genome:
- Isoleucine biosynthesis, threonine => 2-oxobutanoate => isoleucine (M00570)
